B22L (wtscott31/megasphaera-mjr8396c-gem): L-lactaldehyde degradation (anaerobic)
Organism: an organism or community that the file does not name
4 reactions and 1 gene.

reaction | equation | compartment | EC | gene rule | PMID
rxn01305_c0: 1,2-Ethanediol:NAD+ oxidoreductase | NAD + 1,2-Ethanediol ⇌ H+ + NADH + Glycolaldehyde | cytosol | 1.1.1.77 | NZ_CP007443_1_411 | -
rxn01615_c0: Propane-1,2-diol:NAD+ oxidoreductase | NAD + 1,2-Propanediol ⇌ H+ + NADH + L-Lactaldehyde | cytosol | 1.1.1.77 | NZ_CP007443_1_411 | -
rxn15317_c0: (S)-Propane-1,2-diol:NAD+ oxidoreductase | NAD + (2S)-propane-1,2-diol ⇌ H+ + NADH + L-Lactaldehyde | cytosol | 1.1.1.77 | NZ_CP007443_1_411 | -
rxn02209_c0: (R)-Propane-1,2-diol:NAD+ oxidoreductase | NAD + (R)-1,2-Propanediol ⇌ H+ + NADH + D-Lactaldehyde | cytosol | 1.1.1.77 | NZ_CP007443_1_411 | -